Organism: Mus musculus
Category: Metabolic

## Summary
A triglyceride (TG, triacylglycerol, TAG, or triacylglyceride) is an ester derived from glycerol and three fatty acids. Triglycerides are the main constituents of body fat in humans and other animals, as well as vegetable fat. They are also present in the blood to enable the bidirectional transference of adipose fat and blood glucose from the liver, and are a major component of human skin oils (Wikipedia). De novo biosynthesis of triglycerides is also known as the phosphatidic acid pathway, and it is mainly associated with the liver and adipose tissue. All membrane-localized enzymes are coloured dark green in the image. First, dihydroxyacetone phosphate (or glycerone phosphate) from glycolysis is used by the cytosolic enzyme glycerol-3-phosphate dehydrogenase [NAD(+)] to synthesize sn-glycerol 3-phosphate. Second, the mitochondrial outer membrane enzyme glycerol-3-phosphate acyltransferase esterifies an acyl-group to the sn-1 position of sn-glycerol 3-phosphate to form 1-acyl-sn-glycerol 3-phosphate (lysophosphatidic acid or LPA). The next three steps are localized to the endoplasmic reticulum membrane. The enzyme 1-acyl-sn-glycerol-3-phosphate acyltransferase converts LPA into phosphatidic acid (1,2-diacyl-sn-glycerol 3-phosphate) by esterifying an acyl-group to the sn-2 position of the glycerol backbone. Next, magnesium-dependent phosphatidate phosphatase catalyzes the conversion of phosphatidic acid into diacylglycerol. Last, the enzyme diacylglycerol O-acyltransferase synthesizes triacylglycerol from diacylglycerol and a fatty acyl-CoA.

## Steps
1. NADH + Dihydroxyacetone phosphate + Hydrogen Ion => NAD + Glycerol 3-phosphate; catalyst: Glycerol-3-phosphate dehydrogenase [NAD(+)], cytoplasmic (Gpd1)
2. Eicosanoyl-CoA + Glycerol 3-phosphate => Coenzyme A + LPA(20:0/0:0); catalyst: Glycerol-3-phosphate acyltransferase 1, mitochondrial (Gpam)
3. Transport: LPA(20:0/0:0) [Mitochondrial Outer Membrane] => LPA(20:0/0:0) [Endoplasmic Reticulum Membrane]
4. Eicosanoyl-CoA + LPA(20:0/0:0) => Coenzyme A + PA(20:0/20:0); catalyst: 1-acyl-sn-glycerol-3-phosphate acyltransferase beta (Agpat2)
5. Water + PA(20:0/20:0) => DG(20:0/20:0/0:0) + Phosphate; catalyst: Phosphatidate phosphatase LPIN1 (Lpin1)
6. Tridecanoyl-CoA + DG(20:0/20:0/0:0) => Coenzyme A + TG(20:0/20:0/13:0); catalyst: Diacylglycerol O-acyltransferase 1 (Dgat1)

## Linked pathways
Glycolysis via Dihydroxyacetone phosphate

## Proteins
Diacylglycerol O-acyltransferase 1 (Dgat1, Q9Z2A7); Glycerol-3-phosphate acyltransferase 1, mitochondrial (Gpam, Q61586); Phosphatidate phosphatase LPIN1 (Lpin1, Q91ZP3); 1-acyl-sn-glycerol-3-phosphate acyltransferase beta (Agpat2, Q8K3K7); Glycerol-3-phosphate dehydrogenase [NAD(+)], cytoplasmic (Gpd1, P13707)

## Metabolites
Coenzyme A; DG(20:0/20:0/0:0); Dihydroxyacetone phosphate; Eicosanoyl-CoA; Glycerol 3-phosphate; Hydrogen Ion; LPA(20:0/0:0); NAD; NADH; PA(20:0/20:0); Phosphate; TG(20:0/20:0/13:0); Tridecanoyl-CoA; Water

Pathway: De Novo Triacylglycerol Biosynthesis TG(20:0/20:0/13:0) (SMP0101028, PW102068)